# De Novo Triacylglycerol Biosynthesis TG(i-24:0/20:0/i-17:0) (SMP0042734, PW043638)

Organism: Homo sapiens
Category: Metabolic

## Description
A triglyceride (TG, triacylglycerol, TAG, or triacylglyceride) is an ester derived from glycerol and three fatty acids. Triglycerides are the main constituents of body fat in humans and other animals, as well as vegetable fat. They are also present in the blood to enable the bidirectional transference of adipose fat and blood glucose from the liver, and are a major component of human skin oils. (Wikipedia) De novo biosynthesis of triglycerides is also known as the phosphatidic acid pathway, and it is mainly associated with the liver and adipose tissue. All membrane-localized enzymes are coloured dark green in the image. First, dihydroxyacetone phosphate (or glycerone phosphate) from glycolysis is used by the cytosolic enzyme glycerol-3-phosphate dehydrogenase [NAD(+)] to synthesize sn-glycerol 3-phosphate. Second, the mitochondrial outer membrane enzyme glycerol-3-phosphate acyltransferase esterifies an acyl-group to the sn-1 position of sn-glycerol 3-phosphate to form 1-acyl-sn-glycerol 3-phosphate (lysophosphatidic acid or LPA). The next three steps are localized to the endoplasmic reticulum membrane. The enzyme 1-acyl-sn-glycerol-3-phosphate acyltransferase converts LPA into phosphatidic acid (1,2-diacyl-sn-glycerol 3-phosphate) by esterifying an acyl-group to the sn-2 position of the glycerol backbone. Next, magnesium-dependent phosphatidate phosphatase catalyzes the conversion of phosphatidic acid into diacylglycerol. Last, the enzyme diacylglycerol O-acyltransferase synthesizes triacylglycerol from diacylglycerol and a fatty acyl-CoA.

## Proteins
Glycerol-3-phosphate acyltransferase 1, mitochondrial (GPAM, Q9HCL2); Glycerol-3-phosphate dehydrogenase [NAD(+)], cytoplasmic (GPD1, P21695); 1-acyl-sn-glycerol-3-phosphate acyltransferase alpha (AGPAT1, Q99943); Diacylglycerol O-acyltransferase 1 (DGAT1, O75907); Phosphatidate phosphatase LPIN1 (LPIN1, Q14693)

## Metabolites
Coenzyme A; DG(i-24:0/20:0/0:0); Dihydroxyacetone phosphate; Eicosanoyl-CoA; Glycerol 3-phosphate; Hydrogen Ion; Isoheptadecanoyl-CoA; Isotetracosanoyl-CoA; LPA(i-24:0/0:0); NAD; NADH; PA(i-24:0/20:0); Phosphate; TG(i-24:0/20:0/i-17:0); Water

## Steps
1. NADH + Dihydroxyacetone phosphate + Hydrogen Ion => NAD + Glycerol 3-phosphate; catalysed by Glycerol-3-phosphate dehydrogenase [NAD(+)], cytoplasmic (GPD1)
2. Isotetracosanoyl-CoA + Glycerol 3-phosphate => Coenzyme A + LPA(i-24:0/0:0); catalysed by Glycerol-3-phosphate acyltransferase 1, mitochondrial (GPAM)
3. Eicosanoyl-CoA + LPA(i-24:0/0:0) => Coenzyme A + PA(i-24:0/20:0); catalysed by 1-acyl-sn-glycerol-3-phosphate acyltransferase alpha (AGPAT1)
4. Water + PA(i-24:0/20:0) => DG(i-24:0/20:0/0:0) + Phosphate; catalysed by Phosphatidate phosphatase LPIN1 (LPIN1)
5. DG(i-24:0/20:0/0:0) + Isoheptadecanoyl-CoA => Coenzyme A + TG(i-24:0/20:0/i-17:0); catalysed by Diacylglycerol O-acyltransferase 1 (DGAT1)

## Linked pathways
Glycolysis via Dihydroxyacetone phosphate

## References
PMID 18238778, PMID 21873652, PMID 16214399, PMID 8944226, PMID 24549054, PMID 7772607, PMID 14702039, PMID 17974005